One subsystem of AGORA2 Escherichia coli P0298942 4, a genome-scale metabolic model of Escherichia coli P0298942 4, version 2.01: 23 reactions and 17 genes.

1. Carbamoyl-Phosphate Synthase (Glutamine-Hydrolysing), EC 6.3.5.5
   2 ATP + L-glutamine + H2O + Bicarbonate → 2 ADP + Carbamoyl phosphate + L-glutamate + 2 H+ + phosphate  (cytosol)
   Genes: 1125640.3.367_4.peg or 1125640.3.368_1.peg

2. aspartate carbamoyltransferase, EC 2.1.3.2
   L-aspartate + Carbamoyl phosphate → N-Carbamoyl-L-aspartate + H+ + phosphate  (cytosol)
   Genes: 1125640.3.4981_5.peg

3. Dihydroorotase, EC 3.5.2.3
   (S)-dihydroorotate + H2O ⇌ N-Carbamoyl-L-aspartate + H+  (cytosol)
   Genes: 1125640.3.1495_6.peg

4. CTP Synthase (Glutamine), EC 6.3.4.2
   ATP + L-glutamine + H2O + UTP → ADP + CTP + L-glutamate + 2 H+ + phosphate  (cytosol)
   Genes: 1125640.3.3326_19.peg

5. dihydoorotic acid dehydrogenase (quinone8), EC 1.3.5.2
   (S)-dihydroorotate + Ubiquinone-8 → Orotate + Ubiquinol-8  (cytosol)
   Genes: 1125640.3.1374_12.peg

6. Orotidine-5-phosphate pyrophosphate phosphoribosyltransferase, EC 2.4.2.10
   Orotate + 5-Phospho-alpha-D-ribose 1-diphosphate → Orotidine 5-phosphate + Diphosphate  (cytosol)
   Genes: 1125640.3.4283_13.peg

7. Orotidine-5-Phosphate Decarboxylase, EC 4.1.1.23
   H+ + Orotidine 5-phosphate → CO2 + UMP  (cytosol)
   Genes: 1125640.3.1788_14.peg

8. dihydroorotic acid (menaquinone-8), EC 1.3.5.2
   (S)-dihydroorotate + Menaquinone 8 → Menaquinol 8 + Orotate  (cytosol)
   Genes: 1125640.3.1374_12.peg

9. Uridine Kinase (ATP:Uridine), EC 2.7.1.213, 2.7.1.48
   ATP + Uridine → ADP + H+ + UMP  (cytosol)
   Genes: ECP02989424_RS13445

10. cytidine kinase (dCTP:Cytidine), EC 2.7.1.48
   Cytidine + dCTP → CMP + dCDP + H+  (cytosol)
   Genes: ECP02989424_RS13445

11. cytidine kinase (dUTP:Cytidine), EC 2.7.1.48
   Cytidine + dUTP → CMP + dUDP + H+  (cytosol)
   Genes: ECP02989424_RS13445

12. cytidine kinase (dATP:Cytidine), EC 2.7.1.48
   Cytidine + dATP → CMP + dADP + H+  (cytosol)
   Genes: ECP02989424_RS13445

13. cytidine kinase (dGTP:Cytidine), EC 2.7.1.48
   Cytidine + dGTP → CMP + dGDP + H+  (cytosol)
   Genes: ECP02989424_RS13445

14. cytidine kinase (dTTP:Cytidine), EC 2.7.1.48
   Cytidine + dTTP → CMP + dTDP + H+  (cytosol)
   Genes: ECP02989424_RS13445

15. uridine kinase (GTP:Uridine), EC 2.7.1.48
   GTP + Uridine → GDP + H+ + UMP  (cytosol)
   Genes: ECP02989424_RS13445

16. uridine kinase (ITP:Uridine), EC 2.7.1.48
   ITP(3-) + Uridine → H+ + IDP(3-) + UMP  (cytosol)
   Genes: ECP02989424_RS13445

17. uridine kinase (UTP:Uridine), EC 2.7.1.48
   Uridine + UTP → H+ + UDP + UMP  (cytosol)
   Genes: ECP02989424_RS13445

18. uridine kinase (dCTP:Uridine), EC 2.7.1.48
   dCTP + Uridine → dCDP + H+ + UMP  (cytosol)
   Genes: ECP02989424_RS13445

19. uridine kinase (dUTP:Uridine), EC 2.7.1.48
   dUTP + Uridine → dUDP + H+ + UMP  (cytosol)
   Genes: ECP02989424_RS13445

20. uridine kinase (dATP:Uridine), EC 2.7.1.48
   dATP + Uridine → dADP + H+ + UMP  (cytosol)
   Genes: ECP02989424_RS13445

21. uridine kinase (dGTP:Uridine), EC 2.7.1.48
   dGTP + Uridine → dGDP + H+ + UMP  (cytosol)
   Genes: ECP02989424_RS13445

22. uridine kinase (dTTP:Uridine), EC 2.7.1.48
   dTTP + Uridine → dTDP + H+ + UMP  (cytosol)
   Genes: ECP02989424_RS13445

23. yUMP synthetase, EC 4.2.1.70
   alpha-D-Ribose 5-phosphate + uracil ⇌ H2O + Pseudouridine 5-phosphate  (cytosol)
   Genes: (ECP02989424_RS14780 and ECP02989424_RS19755) or (ECP02989424_RS09175 and ECP02989424_RS16165 and ECP02989424_RS14070 and ECP02989424_RS02100 and ECP02989424_RS08165 and ECP02989424_RS07915)

Genes: 1125640.3.4981_5.peg, 1125640.3.367_4.peg, 1125640.3.368_1.peg, 1125640.3.3326_19.peg, 1125640.3.1374_12.peg, 1125640.3.1495_6.peg, 1125640.3.1788_14.peg, 1125640.3.4283_13.peg, ECP02989424_RS13445, ECP02989424_RS14780, ECP02989424_RS19755, ECP02989424_RS09175, ECP02989424_RS16165, ECP02989424_RS14070, ECP02989424_RS02100, ECP02989424_RS08165, ECP02989424_RS07915

Subsystem: Pyrimidine synthesis